Cardiolipin Biosynthesis CL(i-12:0/a-25:0/18:2(9Z,11Z)/i-21:0)[rac] (SMP0425997)

Organism: Mus musculus
Category: Metabolite Pathway / Metabolic

Description
Cardiolipin (CL) is an important component of the inner mitochondrial membrane where it constitutes about 20% of the total lipid composition. It is essential for the optimal function of numerous enzymes that are involved in mitochondrial energy metabolism (Wikipedia). Cardiolipin biosynthesis occurs mainly in the mitochondria, but there also exists an alternative synthesis route for CDP-diacylglycerol that takes place in the endoplasmic reticulum. This second route may supplement this pathway. All membrane-localized enzymes are coloured dark green in the image. First, dihydroxyacetone phosphate (or glycerone phosphate) from glycolysis is used by the cytosolic enzyme glycerol-3-phosphate dehydrogenase [NAD(+)] to synthesize sn-glycerol 3-phosphate. Second, the mitochondrial outer membrane enzyme glycerol-3-phosphate acyltransferase esterifies an acyl-group to the sn-1 position of sn-glycerol 3-phosphate to form 1-acyl-sn-glycerol 3-phosphate (lysophosphatidic acid or LPA). Third, the enzyme 1-acyl-sn-glycerol-3-phosphate acyltransferase converts LPA into phosphatidic acid (PA or 1,2-diacyl-sn-glycerol 3-phosphate) by esterifying an acyl-group to the sn-2 position of the glycerol backbone. PA is then transferred to the inner mitochondrial membrane to continue cardiolipin synthesis. Fourth, magnesium-dependent phosphatidate cytidylyltransferase catalyzes the conversion of PA into CDP-diacylglycerol. Fifth, CDP-diacylglycerol--glycerol-3-phosphate 3-phosphatidyltransferase synthesizes phosphatidylglycerophosphate (PGP). Sixth, phosphatidylglycerophosphatase and protein-tyrosine phosphatase dephosphorylates PGP to form phosphatidylglycerol (PG). Last, cardiolipin synthase catalyzes the synthesis of cardiolipin by transferring a phosphatidyl group from a second CDP-diacylglycerol to PG. It requires a divalent metal cation cofactor.

Proteins
Glycerol-3-phosphate dehydrogenase [NAD(+)], cytoplasmic (Gpd1, P13707); Glycerol-3-phosphate dehydrogenase [NAD(+)], cytoplasmic (Gpd1, Q5DTS5); 1-Acyl-sn-glycerol-3-phosphate acyltransferase epsilon (Agpat5, Q9D1E8); 1-acyl-sn-glycerol-3-phosphate acyltransferase epsilon (Agpat5, Q8CGN6); Phosphatidate cytidylyltransferase 2 (Cds2, Q99L43); Phosphatidate cytidylyltransferase 2 (Cds2, Q6NSU1); CDP-diacylglycerol--glycerol-3-phosphate 3-phosphatidyltransferase, mitochondrial (Pgs1, Q8BHF7); CDP-diacylglycerol--glycerol-3-phosphate 3-phosphatidyltransferase, mitochondrial (Pgs1, Q8R4R7); Phosphatidylglycerophosphatase and protein-tyrosine phosphatase 1 (Ptpmt1, Q66GT5); Phosphatidylglycerophosphatase and protein-tyrosine phosphatase 1 (Ptpmt1, Q9D622); Glycerol-3-phosphate acyltransferase; Cardiolipin synthase

Genes in the diagram
Gpam, Crls1

Metabolites
Anteisopentacosanoyl-CoA; CDP-DG(18:2(9Z,11Z)/i-21:0); CDP-DG(i-12:0/a-25:0); Coenzyme A; Cytidine monophosphate; Cytidine triphosphate; Dihydroxyacetone phosphate; Glycerol 3-phosphate; Hydrogen Ion; Isododecanoyl-CoA; LysoPA(i-12:0/0:0); NAD; NADH; PA(i-12:0/a-25:0); PG(16:0/16:0); PGP(i-12:0/a-25:0); Phosphate; Pyrophosphate; Water

Reactions among these elements
1. Dihydroxyacetone phosphate + NADH => Glycerol 3-phosphate + NAD; enzyme: Glycerol-3-phosphate dehydrogenase [NAD(+)], cytoplasmic (Gpd1)
2. Isododecanoyl-CoA + Glycerol 3-phosphate => Coenzyme A + LysoPA(i-12:0/0:0); enzyme: Glycerol-3-phosphate acyltransferase
3. LysoPA(i-12:0/0:0) + Anteisopentacosanoyl-CoA => PA(i-12:0/a-25:0) + Coenzyme A; enzyme: 1-Acyl-sn-glycerol-3-phosphate acyltransferase epsilon
4. Cytidine triphosphate + PA(i-12:0/a-25:0) => Pyrophosphate + CDP-DG(i-12:0/a-25:0); enzyme: Phosphatidate cytidylyltransferase 2
5. CDP-DG(i-12:0/a-25:0) + Glycerol 3-phosphate => PGP(i-12:0/a-25:0) + Cytidine monophosphate; enzyme: CDP-diacylglycerol--glycerol-3-phosphate 3-phosphatidyltransferase, mitochondrial

References
PMID 3027100, PMID 3755721, PMID 3015943, PMID 1721057, PMID 16682971, PMID 16141072